Cysteine Metabolism in an organism or community that the file does not name
Subsystem of SRR9275361.asm1 (Gibbons-Lab/2021_microbiome_course_data), a genome-scale metabolic model of an organism or community that the file does not name. It holds 13 reactions and 12 genes.
The model file names no subsystems; reactions are grouped by the subsystem or pathway that their identifiers have in BiGG, VMH, KEGG or MetaCyc, so a group may be only a fragment of its pathway.

- 3-Sulfino-L-alanine + 2-Oxoglutarate + H+ ⇌ 3-Sulfinopyruvate + L-Glutamate in the cytosol. 3-sulfino-alanine transaminase (irreversible) (EC 2.6.1.1), encoded by k141_37_51.
- Cys Gly + H2O → L-Cysteine + Glycine in the cytosol. Alanyl aminopeptidase (cys-gly) (EC 3.4.11.1, 3.4.11.2, 3.4.11.23, 3.4.13.-, 3.4.13.18), encoded by k141_71_27 or k141_71_54 or k141_75_9.
- L-Cysteine + H2O → Hydrogen sulfide + Ammonium + Pyruvate in the cytosol. Cysteine Desulfhydrase (EC 4.4.1.1, 4.4.1.28, 4.4.1.8), encoded by k141_19_37 or k141_37_33 or k141_57_21 or k141_6_3.
- O-Acetyl-L-serine + Hydrogen sulfide → Acetate + L-Cysteine + H+ in the cytosol. Cysteine synthase (EC 2.5.1.47, 2.5.1.65), encoded by k141_35_116 or k141_6_2.
- L-Cysteine ⇌ L-Alanine + Sulfur in the cytosol. Cysteine desulfurase, encoded by k141_71_54.
- 2-Oxoglutarate + L-Cysteine → L-Glutamate + Mercaptopyruvate in the cytosol. Cysteine transaminase (EC 2.6.1.1, 2.6.1.3), encoded by k141_21_13 or k141_37_51.
- O-Acetyl-L-serine + Hydrogen sulfide → Acetate + L-Cysteine + H+ in the cytosol. Cysteine synthase (EC 2.5.1.47, 2.5.1.65), encoded by k141_6_2.
- 3-Sulfino-L-alanine + 2-Oxoglutarate + H+ → 3-Sulfinopyruvate + L-Glutamate in the cytosol. ASPA2, encoded by k141_37_51.
- 3'-Phosphoadenylyl sulfate + Reduced thioredoxin → 2 H+ + Adenosine 3',5'-bisphosphate + Sulfite + Oxidized thioredoxin in the cytosol. Phosphoadenylyl-sulfate reductase (thioredoxin) (EC 1.8.4.8), encoded by k141_75_46.
- Acetyl-CoA + L-Serine ⇌ O-Acetyl-L-serine + CoA in the cytosol. Serine O-acetyltransferase (EC 2.3.1.30), no gene assigned.
- O-Acetyl-L-serine + Reduced thioredoxin + Thiosulfate → Acetate + L-Cysteine + H+ + Sulfite + Oxidized thioredoxin in the cytosol. Cysteine synthase  Thiosulfate (EC 2.5.1.47, 2.5.1.49, 4.2.99.8), encoded by k141_35_116 or k141_6_2.
- O-Acetyl-L-serine + Thiosulfate → Acetate + S-Sulfo-L-cysteine in the cytosol. O-acetyl-L-serine sulfhydrylase (EC 2.5.1.47), encoded by k141_19_37 or k141_6_2.
- 2 Reduced glutathione + S-Sulfo-L-cysteine → L-Cysteine + Oxidized glutathione + H+ + Sulfite in the cytosol. S-sulfo-L-cysteine sulfite lyase, no gene assigned.

Genes: k141_37_51, k141_35_116, k141_6_2, k141_71_27, k141_71_54, k141_75_9, k141_19_37, k141_37_33, k141_57_21, k141_6_3, k141_21_13, k141_75_46